ATP-driven transport in an organism or community that the file does not name
Subsystem of SRR9205544.asm1 (Gibbons-Lab/2021_microbiome_course_data), a genome-scale metabolic model of an organism or community that the file does not name. It holds 10 reactions and 6 genes.
The model file names no subsystems; reactions are grouped by the subsystem or pathway that their identifiers have in BiGG, VMH, KEGG or MetaCyc, so a group may be only a fragment of its pathway.

1. L-arginine transport via ABC system, EC 3.6.3.21
   L-Arginine [extracellular space] + ATP [cytosol] + H2O [cytosol] -> ADP [cytosol] + L-Arginine [cytosol] + H+ [cytosol] + Phosphate [cytosol]
   Genes: k141_101_31 or k141_14_187 or k141_51_218 or k141_88_259

2. L-asparagine transport via ABC system
   L-Asparagine [extracellular space] + ATP [cytosol] + H2O [cytosol] -> ADP [cytosol] + L-Asparagine [cytosol] + H+ [cytosol] + Phosphate [cytosol]
   Genes: k141_101_31 or k141_14_187 or k141_51_218

3. Glycine transport via ABC system
   ATP [cytosol] + Glycine [extracellular space] + H2O [cytosol] -> ADP [cytosol] + Glycine [cytosol] + H+ [cytosol] + Phosphate [cytosol]
   Genes: k141_101_31 or k141_14_187 or k141_51_218

4. L-lysine transport via ABC system, EC 3.6.3.21
   ATP [cytosol] + H2O [cytosol] + L-Lysine [extracellular space] -> ADP [cytosol] + H+ [cytosol] + L-Lysine [cytosol] + Phosphate [cytosol]
   Genes: k141_101_31 or k141_14_187 or k141_51_218

5. NAabc
   ATP [cytosol] + H2O [cytosol] + Sodium [extracellular space] -> ADP [cytosol] + H+ [cytosol] + Sodium [cytosol] + Phosphate [cytosol]
   Genes: k141_28_247

6. PHEabc
   ATP [cytosol] + H2O [cytosol] + L-Phenylalanine [extracellular space] -> ADP [cytosol] + H+ [cytosol] + L-Phenylalanine [cytosol] + Phosphate [cytosol]
   Genes: k141_101_31 or k141_14_187 or k141_51_218

7. L-serine transport via ABC system
   ATP [cytosol] + H2O [cytosol] + L-Serine [extracellular space] -> ADP [cytosol] + H+ [cytosol] + Phosphate [cytosol] + L-Serine [cytosol]
   Genes: k141_101_31 or k141_14_187 or k141_51_218

8. L-threonine transport via ABC system
   ATP [cytosol] + H2O [cytosol] + L-Threonine [extracellular space] -> ADP [cytosol] + H+ [cytosol] + Phosphate [cytosol] + L-Threonine [cytosol]
   Genes: k141_101_29 or k141_101_31 or k141_14_187 or k141_51_218

9. TRPabc
   ATP [cytosol] + H2O [cytosol] + L-Tryptophan [extracellular space] -> ADP [cytosol] + H+ [cytosol] + Phosphate [cytosol] + L-Tryptophan [cytosol]
   Genes: k141_101_31 or k141_14_187 or k141_51_218

10. TYRabc
   ATP [cytosol] + H2O [cytosol] + L-Tyrosine [extracellular space] -> ADP [cytosol] + H+ [cytosol] + Phosphate [cytosol] + L-Tyrosine [cytosol]
   Genes: k141_101_31 or k141_14_187 or k141_51_218

Genes: k141_101_31, k141_14_187, k141_51_218, k141_88_259, k141_28_247, k141_101_29